Folate metabolism in Homo sapiens
Subsystem of blankName (saracardoso/Metabolic_Models), a genome-scale metabolic model of Homo sapiens. It holds 62 reactions and 18 genes.

- dihydrobiopterin + H+ + NADH ⇌ NAD+ + tetrahydrobiopterin in the cytosol. MAR03925 (EC 1.5.1.34), encoded by QDPR. PMID 7317032.
- folate + NADH ⇌ dihydrofolate + NAD+ in the cytosol. MAR04654 (EC 1.5.1.3), encoded by DHFR2 or DHFR. PMID 15153070, 1631094, 6882460.
- dihydrofolate + H+ + NADH → NAD+ + THF in the cytosol. MAR04332 (EC 1.5.1.3), encoded by DHFR2 or DHFR. PMID 15153070, 1631094, 6882460. Closed in the default model.
- formaldehyde + THF → 5,10-methylene-THF + H2O in the cytosol. MAR03972, no gene assigned. Closed in the default model.
- 5,10-methenyl-THF + NADPH ⇌ 5,10-methylene-THF + NADP+ in the cytosol. MAR04442 (EC 1.5.1.5), encoded by MTHFD1. PMID 12937168, 14597174, 15033905, 16171773, 23838, 3053686, 8218174.
- 5,10-methylene-THF + 2 H+ + NADPH → 5-methyl-THF + NADP+ in the cytosol. MAR04446 (EC 1.5.1.20), encoded by MTHFR. PMID 7920641. Closed in the default model.
- 5,10-methylene-THF + 2 H+ + NADH → 5-methyl-THF + NAD+ in the cytosol. MAR04448 (EC 1.5.1.20), encoded by MTHFR. PMID 1119805, 2383427. Closed in the default model.
- 5,10-methenyl-THF + NADH ⇌ 5,10-methylene-THF + NAD+ in the cytosol. MAR08144 (EC 1.5.1.5), encoded by MTHFD1.
- ATP + formate + THF → 10-formyl-THF + ADP + Pi in the cytosol. MAR04338 (EC 3.5.4.9, 6.3.4.3), encoded by MTHFD1. PMID 12024029, 16171773, 3053686.
- 10-formyl-THF + H2O + NADP+ → CO2 + H+ + NADPH + THF in the cytosol. MAR04336 (EC 1.5.1.6), encoded by ALDH1L2 or ALDH1L1. PMID 10204077, 12065246, 2733692, 3196754. Closed in the default model.
- 4 ATP + 4 glutamate + THF → 4 ADP + 4 H+ + pentaglutamyl-folate(THF) + 4 Pi in the cytosol. MAR08108 (EC 6.3.2.17), encoded by FPGS.
- ATP + glutamate + pentaglutamyl-folate(THF) → ADP + H+ + hexaglutamyl-folate(THF) + Pi in the cytosol. MAR08109 (EC 6.3.2.17), encoded by FPGS.
- ATP + glutamate + hexaglutamyl-folate(THF) → ADP + H+ + heptaglutamyl-folate(THF) + Pi in the cytosol. MAR08110 (EC 6.3.2.17), encoded by FPGS.
- 10-formyl-THF + H+ ⇌ 5,10-methenyl-THF + H2O in the cytosol. MAR04503 (EC 3.5.4.9), encoded by MTHFD1. PMID 12937168, 16171773, 3053686.
- 5,10-methenyl-THF + NH3 → 5-formiminotetrahydrofolate + H+ in the cytosol. MAR03929 (EC 4.3.1.4), encoded by FTCD. PMID 10673422, 10773664, 14697341, 15272307, 7050870. Closed in the default model.
- 10-formyl-THF + 4 ATP + 4 glutamate → 10-formyl-THF-glu(5) + 4 ADP + 4 H+ + 4 Pi in the cytosol. MAR07908 (EC 6.3.2.17), encoded by FPGS.
- 10-formyl-THF-glu(5) + ATP + glutamate → 10-formyl-THF-glu(6) + ADP + H+ + Pi in the cytosol. MAR07910 (EC 6.3.2.17), encoded by FPGS.
- 10-formyl-THF-glu(6) + ATP + glutamate → 10-formyl-THF-glu(7) + ADP + H+ + Pi in the cytosol. MAR07912 (EC 6.3.2.17), encoded by FPGS.
- dihydrofolate + H+ + NADPH → NADP+ + THF in the cytosol. MAR04333 (EC 1.5.1.3), encoded by DHFR2 or DHFR. PMID 15153070, 16171773, 1631094, 6882460, 962851. Closed in the default model.
- 4 ATP + dihydrofolate + 4 glutamate → 4 ADP + 4 H+ + pentaglutamyl-folate(DHF) + 4 Pi in the cytosol. MAR08105 (EC 6.3.2.17), encoded by FPGS.
- ATP + glutamate + pentaglutamyl-folate(DHF) → ADP + H+ + hexaglutamyl-folate(DHF) + Pi in the cytosol. MAR08106 (EC 6.3.2.17), encoded by FPGS.
- ATP + glutamate + hexaglutamyl-folate(DHF) → ADP + H+ + heptaglutamyl-folate(DHF) + Pi in the cytosol. MAR08107 (EC 6.3.2.17), encoded by FPGS.
- folate + NADPH → dihydrofolate + NADP+ in the cytosol. MAR04655 (EC 1.5.1.3), encoded by DHFR2 or DHFR. PMID 15153070, 16171773, 1631094, 4396284, 6882460, 962851. Closed in the default model.
- folate + NADPH → dihydrofolate + NADP+ in the mitochondria. MAR04656 (EC 1.5.1.3), encoded by DHFR2 or DHFR. PMID 15153070, 16171773, 1631094, 4396284, 6882460, 962851. Closed in the default model.
- dihydrofolate + H+ + NADPH → NADP+ + THF in the mitochondria. MAR04335 (EC 1.5.1.3), encoded by DHFR2 or DHFR. PMID 15153070, 16171773, 1631094, 6882460, 962851. Closed in the default model.
- glycine + NAD+ + THF → 5,10-methylene-THF + CO2 + H+ + NADH + NH3 in the mitochondria. MAR03923 (EC 1.8.1.4, 2.1.2.10), encoded by DLD and GCSH and AMT and GLDC. PMID 7916605.
- 5,10-methenyl-THF + NADH ⇌ 5,10-methylene-THF + NAD+ in the mitochondria. MAR04440 (EC 1.5.1.15), encoded by MTHFD2 or MTHFD2L. PMID 12024029, 1392622, 16171773, 3258307, 8218174.
- ATP + formate + THF → 10-formyl-THF + ADP + Pi in the mitochondria. MAR04340 (EC 3.5.4.9, 6.3.4.3), encoded by MTHFD2 or MTHFD1L or MTHFD2L. PMID 12024029, 16171773, 3053686. Closed in the default model.
- 10-formyl-THF + H+ ⇌ 5,10-methenyl-THF + H2O in the mitochondria. MAR04505 (EC 3.5.4.9), encoded by MTHFD2 or MTHFD1L or MTHFD2L. PMID 12937168, 16171773, 3053686.
- 5,10-methenyl-THF + NADPH → 5,10-methylene-THF + NADP+ in the mitochondria. MAR04444 (EC 1.5.1.5), encoded by MTHFD2 or MTHFD1 or MTHFD1L. PMID 12937168, 14597174, 15033905, 16171773, 23838, 3053686, 8218174. Closed in the default model.
- 5,10-methenyl-THF + H2O → 5-formyl-THF + H+ in the mitochondria. MAR04665 (EC 2.1.2.10), encoded by DLD and GCSH and AMT and GLDC. PMID 7916605.
- 5-formyl-THF + ATP → 5,10-methenyl-THF + ADP + Pi in the mitochondria. MAR04666 (EC 6.3.3.2), encoded by MTHFS. PMID 12207015, 12764149, 8522195.
- 10-formyl-THF + 4 ATP + 4 glutamate → 10-formyl-THF-glu(5) + 4 ADP + 4 H+ + 4 Pi in the mitochondria. MAR07909 (EC 6.3.2.17), encoded by FPGS.
- 10-formyl-THF-glu(5) + ATP + glutamate → 10-formyl-THF-glu(6) + ADP + H+ + Pi in the mitochondria. MAR07911 (EC 6.3.2.17), encoded by FPGS.
- 10-formyl-THF-glu(6) + ATP + glutamate → 10-formyl-THF-glu(7) + ADP + H+ + Pi in the mitochondria. MAR07913 (EC 6.3.2.17), encoded by FPGS.
- 4 ATP + 4 glutamate + THF → 4 ADP + 4 H+ + pentaglutamyl-folate(THF) + 4 Pi in the mitochondria. MAR08115 (EC 6.3.2.17), encoded by FPGS.
- ATP + glutamate + pentaglutamyl-folate(THF) → ADP + H+ + hexaglutamyl-folate(THF) + Pi in the mitochondria. MAR08116 (EC 6.3.2.17), encoded by FPGS.
- ATP + glutamate + hexaglutamyl-folate(THF) → ADP + H+ + heptaglutamyl-folate(THF) + Pi in the mitochondria. MAR08117 (EC 6.3.2.17), encoded by FPGS.
- 4 ATP + dihydrofolate + 4 glutamate → 4 ADP + 4 H+ + pentaglutamyl-folate(DHF) + 4 Pi in the mitochondria. MAR08112 (EC 6.3.2.17), encoded by FPGS.
- ATP + glutamate + pentaglutamyl-folate(DHF) → ADP + H+ + hexaglutamyl-folate(DHF) + Pi in the mitochondria. MAR08113 (EC 6.3.2.17), encoded by FPGS.
- ATP + glutamate + hexaglutamyl-folate(DHF) → ADP + H+ + heptaglutamyl-folate(DHF) + Pi in the mitochondria. MAR08114 (EC 6.3.2.17), encoded by FPGS.
- 5-formyl-THF + glutamate → H+ + THF + N-formyl-L-glutamate in the cytosol. MAR09726 (EC 2.1.2.5), encoded by FTCD. Closed in the default model.
- 10-formyl-THF-glu(7) + H2O → 10-formyl-THF-glu(6) + glutamate in the extracellular. MAR07922 (EC 3.4.19.9), encoded by GGH. Closed in the default model.
- 10-formyl-THF-glu(6) + H2O → 10-formyl-THF-glu(5) + glutamate in the extracellular. MAR07921 (EC 3.4.19.9), encoded by GGH. Closed in the default model.
- 10-formyl-THF-glu(5) + 4 H2O → 10-formyl-THF + 4 glutamate in the extracellular. MAR07920 (EC 3.4.19.9), encoded by GGH. Closed in the default model.
- 10-formyl-THF-glu(7) + H2O → 10-formyl-THF-glu(6) + glutamate in the lysosome. MAR07925 (EC 3.4.19.9), encoded by GGH.
- 10-formyl-THF-glu(6) + H2O → 10-formyl-THF-glu(5) + glutamate in the lysosome. MAR07919 (EC 3.4.19.9), encoded by GGH.
- 10-formyl-THF-glu(5) + 4 H2O → 10-formyl-THF + 4 glutamate in the lysosome. MAR07916 (EC 3.4.19.9), encoded by GGH.
- H2O + heptaglutamyl-folate(DHF) → glutamate + hexaglutamyl-folate(DHF) in the extracellular. MAR08139 (EC 3.4.19.9), encoded by GGH.
- H2O + hexaglutamyl-folate(DHF) → glutamate + pentaglutamyl-folate(DHF) in the extracellular. MAR08135 (EC 3.4.19.9), encoded by GGH. Closed in the default model.
- 4 H2O + pentaglutamyl-folate(DHF) → dihydrofolate + 4 glutamate in the extracellular. MAR08129 (EC 3.4.19.9), encoded by GGH.
- H2O + heptaglutamyl-folate(DHF) → glutamate + hexaglutamyl-folate(DHF) in the lysosome. MAR08140 (EC 3.4.19.9), encoded by GGH.
- H2O + hexaglutamyl-folate(DHF) → glutamate + pentaglutamyl-folate(DHF) in the lysosome. MAR08136 (EC 3.4.19.9), encoded by GGH.
- 4 H2O + pentaglutamyl-folate(DHF) → dihydrofolate + 4 glutamate in the lysosome. MAR08130 (EC 3.4.19.9), encoded by GGH.
- H2O + heptaglutamyl-folate(THF) → glutamate + hexaglutamyl-folate(THF) in the extracellular. MAR08141 (EC 3.4.19.9), encoded by GGH. Closed in the default model.
- H2O + hexaglutamyl-folate(THF) → glutamate + pentaglutamyl-folate(THF) in the extracellular. MAR08137 (EC 3.4.19.9), encoded by GGH. Closed in the default model.
- 4 H2O + pentaglutamyl-folate(THF) → 4 glutamate + THF in the extracellular. MAR08132 (EC 3.4.19.9), encoded by GGH. Closed in the default model.
- H2O + heptaglutamyl-folate(THF) → glutamate + hexaglutamyl-folate(THF) in the lysosome. MAR08142 (EC 3.4.19.9), encoded by GGH.
- H2O + hexaglutamyl-folate(THF) → glutamate + pentaglutamyl-folate(THF) in the lysosome. MAR08138 (EC 3.4.19.9), encoded by GGH.
- 4 H2O + pentaglutamyl-folate(THF) → 4 glutamate + THF in the lysosome. MAR08133 (EC 3.4.19.9), encoded by GGH.
- 5-formyl-THF + ATP → 5,10-methenyl-THF + ADP + Pi in the cytosol. MAR08143 (EC 6.3.3.2), encoded by MTHFS.
- formate + NAD+ → CO2 + NADH in the cytosol. MAR08758 (EC 1.5.1.6), encoded by ALDH1L2 or ALDH1L1. Closed in the default model.